Campylobacter jejuni subsp. jejuni 84-25 SEED model (ModelSEED/ProjectNotebooks): Methionine Biosynthesis
Organism: Campylobacter jejuni subsp. jejuni
15 reactions and 12 genes.

reaction | equation | compartment | EC | gene rule | PMID
rxn06078: O-Acetyl-L-homoserine acetate-lyase (adding methanethiol) | H2S2O3 + O-Acetyl-L-homoserine + trdrd <=> Acetate + Sulfite + Homocysteine + trdox | cytosol | 2.5.1.49 | peg.19 | -
rxn05733: cysteine synthase (Thiosulfate) | H2S2O3 + O-Acetyl-L-serine + trdrd <=> Acetate + Sulfite + L-Cysteine + trdox | cytosol | 4.2.99.8 | peg.445 | -
rxn03052: 5-Methyltetrahydropteroyltri-L-glutamate:L-homocysteine | Homocysteine + 5-Methyltetrahydropteroyltri-L-glutamate <=> L-Methionine + Tetrahydropteroyltri-L-glutamate | cytosol | 2.1.1.14 | peg.1195 | -
rxn00126: ATP:L-methione S-adenosyltransferase | H2O + ATP + L-Methionine => Phosphate + PPi + S-Adenosyl-L-methionine | cytosol | 2.5.1.6 | peg.1297 | -
rxn05958: S-(5-deoxy-D-ribos-5-yl)-L-homocysteine homocysteine-lyase | S-Ribosylhomocysteine <=> Homocysteine + 4-5-dihydroxy-2-3-pentanedione | cytosol | 4.4.1.21 | peg.1199 | -
rxn05957: O-Succinyl-L-homoserine succinate-lyase (adding cysteine) | H2S + O-Succinyl-L-homoserine <=> Succinate + H+ + Homocysteine | cytosol | 2.5.1.48 | peg.19 | -
rxn04954: 5-methyltetrahydrofolate:NAD+ oxidoreductase | NAD + 5-Methyltetrahydrofolate <=> NADH + H+ + 5-10-Methylenetetrahydrofolate | cytosol | 1.5.1.20 | peg.1194 | -
rxn00910: 5-methyltetrahydrofolate:NADP+ oxidoreductase | NADP + 5-Methyltetrahydrofolate <=> NADPH + H+ + 5-10-Methylenetetrahydrofolate | cytosol | 1.5.1.20 | peg.1194 | -
rxn01302: L-Homoserine:NADP+ oxidoreductase | NADP + L-Homoserine <=> NADPH + H+ + L-Aspartate4-semialdehyde | cytosol | 1.1.1.3 | peg.303 | -
rxn00952: O-Acetyl-L-homoserine acetate-lyase (adding methanethiol) | H2S + O-Acetyl-L-homoserine => Acetate + H+ + Homocysteine | cytosol | 2.5.1.49 | peg.19 | -
rxn00423: serine O-acetyltransferase | Acetyl-CoA + L-Serine => CoA + O-Acetyl-L-serine | cytosol | 2.3.1.30 | peg.586 | -
rxn00649: O3-Acetyl-L-serine acetate-lyase (adding hydrogen sulfide) | H2S + O-Acetyl-L-serine => Acetate + H+ + L-Cysteine | cytosol | 2.5.1.47 | peg.445 | -
rxn01300: ATP:L-homoserine O-phosphotransferase | ATP + L-Homoserine <=> ADP + O-Phospho-L-homoserine | cytosol | 2.7.1.39 | peg.421 | -
rxn00950: Cystathionine L-homocysteine-lyase (deaminating) | H2O + Cystathionine => NH3 + Pyruvate + Homocysteine | cytosol | 4.4.1.8 | peg.952 and peg.953 | -
rxn01304: Succinyl-CoA:L-homoserine O-succinyltransferase | Succinyl-CoA + L-Homoserine => CoA + O-Succinyl-L-homoserine | cytosol | 2.3.1.46 | peg.18 | -